Aminobenzoate degradation in Veillonella parvula
Subsystem of 29466.62 (emmamglass/Bacterial_Pathogens_GENRE_Database), a genome-scale metabolic model of Veillonella parvula. It holds 5 reactions and 5 genes.
The model file names no subsystems; reactions are grouped by the subsystem or pathway that their identifiers have in BiGG, VMH, KEGG or MetaCyc, so a group may be only a fragment of its pathway.
Gene identifiers with a prefix, such as bhm:D558_0941, appear to be sequence matches in KEGG and can belong to other species.

1. rxn06609, EC 1.1.99.31
   (S)-4-Hydroxymandelate + A ⇌ 4-Hydroxybenzoylformate + AH2  (cytosol)
   Genes: bhm:D558_0941

2. (S)-2-Hydroxy-2-Phenylacetate:Acceptor 2-Oxidoreductase, EC 1.1.99.31
   (S)-Mandelate + FMN ⇌ Benzoylformate + FMNH2  (cytosol)
   Genes: bhm:D558_0941

3. Acylamide aminohydrolase, EC 3.5.1.4
   Benzamide + H2O → NH3 + Benzoate  (cytosol)
   Genes: lagg:B0E33_10030 or vei:Veis_0353

4. Benzoyl phosphate phosphohydrolase, EC 3.6.1.7
   Benzoyl phosphate + H2O → Phosphate + H+ + Benzoate  (cytosol)
   Genes: pecq:AD017_30410

5. vanillin:NAD oxidoreductase, EC 1.2.1.67
   Vanillin + H2O + NAD ⇌ Vanillate + NADH + 2 H+  (cytosol)
   Genes: phr:C6569_00880

Genes: bhm:D558_0941, lagg:B0E33_10030, vei:Veis_0353, pecq:AD017_30410, phr:C6569_00880